One carbon pool by folate in Levilactobacillus brevis EW
Subsystem of Lactobacillus brevis EW (Tjmoutinho/Lactobacillus), a genome-scale metabolic model of Levilactobacillus brevis EW. It holds 8 reactions and 5 genes.
The model file names no subsystems; reactions are grouped by the subsystem or pathway that their identifiers have in BiGG, VMH, KEGG or MetaCyc, so a group may be only a fragment of its pathway.

1. 5,10-methylenetetrahydrofolate:NADP+ oxidoreductase (rxn00907_c), EC 1.5.1.5
   NADP + 5-10-Methylenetetrahydrofolate <-> NADPH + 5-10-Methenyltetrahydrofolate  (cytosol)
   Genes: 1350467_._3_._peg_._395 and 1350467_._3_._peg_._395

2. 5,10-Methenyltetrahydrofolate 5-hydrolase(decyclizing) (rxn01211_c), EC 3.5.4.9
   H2O + 5-10-Methenyltetrahydrofolate <-> H+ + 10-Formyltetrahydrofolate  (cytosol)
   Genes: 1350467_._3_._peg_._246 or (1350467_._3_._peg_._395 and 1350467_._3_._peg_._395)

3. Formate:tetrahydrofolate ligase (ADP-forming) (rxn00690_c), EC 6.3.4.3
   ATP + Formate + Tetrahydrofolate <-> ADP + Phosphate + 10-Formyltetrahydrofolate  (cytosol)
   Genes: 1350467_._3_._peg_._246

4. 5-Formyltetrahydrofolate:L-glutamate N-formiminotransferase (rxn02283_c), EC 2.1.2.5
   L-Glutamate + 5-Formyltetrahydrofolate <-> H+ + Tetrahydrofolate + N-Formyl-L-glutamate  (cytosol)
   Genes: 1350467_._3_._peg_._381

5. 5,6,7,8-Tetrahydrofolate:NADP+ oxidoreductase (rxn00686_c), EC 1.5.1.3
   NADP + Tetrahydrofolate <-> NADPH + H+ + Dihydrofolate  (cytosol)
   Genes: 1350467_._3_._peg_._176

6. Dihydrofolate:NADP+ oxidoreductase (rxn01602_c), EC 1.5.1.3
   NADP + Dihydrofolate <-> NADPH + H+ + Folate  (cytosol)
   Genes: 1350467_._3_._peg_._176

7. 5-Formyltetrahydrofolate cyclo-ligase (ADP-forming) (rxn01653_c), EC 6.3.3.2
   ATP + 5-Formyltetrahydrofolate -> ADP + Phosphate + 5-10-Methenyltetrahydrofolate  (cytosol)
   Genes: 1350467_._3_._peg_._416

8. 5-methyltetrahydrofolate:NADP+ oxidoreductase (rxn00910_c), EC 1.5.1.20
   NADPH + H+ + 5-10-Methylenetetrahydrofolate -> NADP + 5-Methyltetrahydrofolate  (cytosol)